Pathway: Metabolic pathways - Puccinia striiformis f. sp. tritici (wheat yellow rust fungus) (part 2 of 8)
KEGG pathway pstr01100
Organism: Puccinia striiformis f. sp. tritici (wheat yellow rust fungus) (Eukaryotes > Fungi > Basidiomycetes > Pucciniomycetes)
Genes are placed on KEGG's reference pathway by orthology. The organism may not use every step.

Histidine biosynthesis, PRPP => histidine (module M00026, complete in this genome):
(1) 5-Phospho-alpha-D-ribose 1-diphosphate <=> 1-(5-Phospho-D-ribosyl)-ATP. 1-(5-Phospho-D-ribosyl)-ATP + Diphosphate <=> ATP + 5-Phospho-alpha-D-ribose 1-diphosphate (R01071, EC 2.4.2.17). Catalysed by ATP phosphoribosyltransferase: Pst134EA_015352.
(2) 1-(5-Phospho-D-ribosyl)-ATP <=> Phosphoribosyl-AMP. 1-(5-Phospho-D-ribosyl)-ATP + H2O <=> Phosphoribosyl-AMP + Diphosphate (R04035, EC 3.6.1.31). Catalysed by phosphoribosyl-ATP pyrophosphohydrolase / phosphoribosyl-AMP cyclohydrolase / histidinol dehydrogenase: Pst134EA_005041, Pst134EA_032370.
(3) Phosphoribosyl-AMP <=> 5-(5-Phospho-D-ribosylaminoformimino)-1-(5-phosphoribosyl)-imidazole-4-carboxamide. Phosphoribosyl-AMP + H2O <=> 5-(5-Phospho-D-ribosylaminoformimino)-1-(5-phosphoribosyl)-imidazole-4-carboxamide (R04037, EC 3.5.4.19). Catalysed by phosphoribosyl-ATP pyrophosphohydrolase / phosphoribosyl-AMP cyclohydrolase / histidinol dehydrogenase: Pst134EA_005041, Pst134EA_032370.
(4) 5-(5-Phospho-D-ribosylaminoformimino)-1-(5-phosphoribosyl)-imidazole-4-carboxamide <=> N-(5'-Phospho-D-1'-ribulosylformimino)-5-amino-1-(5''-phospho-D-ribosyl)-4-imidazolecarboxamide (R04640, EC 5.3.1.16). Catalysed by phosphoribosylformimino-5-aminoimidazole carboxamide ribotide isomerase: Pst134EA_027845.
(5) N-(5'-Phospho-D-1'-ribulosylformimino)-5-amino-1-(5''-phospho-D-ribosyl)-4-imidazolecarboxamide <=> D-erythro-1-(Imidazol-4-yl)glycerol 3-phosphate. N-(5'-Phospho-D-1'-ribulosylformimino)-5-amino-1-(5''-phospho-D-ribosyl)-4-imidazolecarboxamide + L-Glutamine <=> D-erythro-1-(Imidazol-4-yl)glycerol 3-phosphate + 1-(5'-Phosphoribosyl)-5-amino-4-imidazolecarboxamide + L-Glutamate (R04558, EC 4.3.2.10). Catalysed by imidazole glycerol-phosphate synthase: Pst134EA_007736.
(6) D-erythro-1-(Imidazol-4-yl)glycerol 3-phosphate <=> 3-(Imidazol-4-yl)-2-oxopropyl phosphate. D-erythro-1-(Imidazol-4-yl)glycerol 3-phosphate <=> 3-(Imidazol-4-yl)-2-oxopropyl phosphate + H2O (R03457, EC 4.2.1.19). Catalysed by imidazoleglycerol-phosphate dehydratase: Pst134EA_019182, Pst134EA_019193.
(7) 3-(Imidazol-4-yl)-2-oxopropyl phosphate <=> L-Histidinol phosphate. L-Histidinol phosphate + 2-Oxoglutarate <=> 3-(Imidazol-4-yl)-2-oxopropyl phosphate + L-Glutamate (R03243, EC 2.6.1.9). Catalysed by histidinol-phosphate aminotransferase: Pst134EA_019558.
(8) L-Histidinol phosphate <=> L-Histidinol. L-Histidinol phosphate + H2O <=> L-Histidinol + Orthophosphate (R03013, EC 3.1.3.15). Catalysed by histidinol-phosphatase (PHP family): Pst134EA_020711.
(9) L-Histidinol <=> L-Histidinal. L-Histidinol + NAD+ <=> L-Histidinal + NADH + H+ (R03012, EC 1.1.1.23). Catalysed by phosphoribosyl-ATP pyrophosphohydrolase / phosphoribosyl-AMP cyclohydrolase / histidinol dehydrogenase: Pst134EA_005041, Pst134EA_032370.
(10) L-Histidinal <=> L-Histidine. L-Histidinal + H2O + NAD+ <=> L-Histidine + NADH + H+ (R01163, EC 1.1.1.23). Catalysed by phosphoribosyl-ATP pyrophosphohydrolase / phosphoribosyl-AMP cyclohydrolase / histidinol dehydrogenase: Pst134EA_005041, Pst134EA_032370.

De novo purine biosynthesis, PRPP + glutamine => IMP (module M00048, complete in this genome):
(1) 5-Phospho-alpha-D-ribose 1-diphosphate + L-Glutamine <=> 5-Phosphoribosylamine. 5-Phosphoribosylamine + Diphosphate + L-Glutamate <=> L-Glutamine + 5-Phospho-alpha-D-ribose 1-diphosphate + H2O (R01072, EC 2.4.2.14). Catalysed by amidophosphoribosyltransferase: Pst134EA_013286.
(2) 5-Phosphoribosylamine <=> 5'-Phosphoribosylglycinamide. ATP + 5-Phosphoribosylamine + Glycine <=> ADP + Orthophosphate + 5'-Phosphoribosylglycinamide (R04144, EC 6.3.4.13). Catalysed by phosphoribosylamine--glycine ligase / phosphoribosylformylglycinamidine cyclo-ligase: Pst134EA_006962.
(3) 5'-Phosphoribosylglycinamide <=> 5'-Phosphoribosyl-N-formylglycinamide. 10-Formyltetrahydrofolate + 5'-Phosphoribosylglycinamide <=> Tetrahydrofolate + 5'-Phosphoribosyl-N-formylglycinamide (R04325, EC 2.1.2.2). Catalysed by phosphoribosylglycinamide formyltransferase: Pst134EA_000161.
(4) 5'-Phosphoribosyl-N-formylglycinamide <=> 2-(Formamido)-N1-(5'-phosphoribosyl)acetamidine. ATP + 5'-Phosphoribosyl-N-formylglycinamide + L-Glutamine + H2O <=> ADP + Orthophosphate + 2-(Formamido)-N1-(5'-phosphoribosyl)acetamidine + L-Glutamate (R04463, EC 6.3.5.3). Catalysed by phosphoribosylformylglycinamidine synthase: Pst134EA_026748.
(5) 2-(Formamido)-N1-(5'-phosphoribosyl)acetamidine <=> Aminoimidazole ribotide. ATP + 2-(Formamido)-N1-(5'-phosphoribosyl)acetamidine <=> ADP + Orthophosphate + Aminoimidazole ribotide (R04208, EC 6.3.3.1). Catalysed by phosphoribosylamine--glycine ligase / phosphoribosylformylglycinamidine cyclo-ligase: Pst134EA_006962.
(6) Aminoimidazole ribotide <=> 5-Carboxyamino-1-(5-phospho-D-ribosyl)imidazole. Reaction R07404. No gene is listed for this step.
(7) 5-Carboxyamino-1-(5-phospho-D-ribosyl)imidazole <=> 1-(5-Phospho-D-ribosyl)-5-amino-4-imidazolecarboxylate. Reaction R07405. No gene is listed for this step.
- Alternative to steps 6-7: Aminoimidazole ribotide <=> 1-(5-Phospho-D-ribosyl)-5-amino-4-imidazolecarboxylate. 1-(5-Phospho-D-ribosyl)-5-amino-4-imidazolecarboxylate <=> Aminoimidazole ribotide + CO2 (R04209, EC 4.1.1.21). Catalysed by phosphoribosylaminoimidazole carboxylase: Pst134EA_027824.
(8) 1-(5-Phospho-D-ribosyl)-5-amino-4-imidazolecarboxylate <=> 1-(5'-Phosphoribosyl)-5-amino-4-(N-succinocarboxamide)-imidazole. ATP + 1-(5-Phospho-D-ribosyl)-5-amino-4-imidazolecarboxylate + L-Aspartate <=> ADP + Orthophosphate + 1-(5'-Phosphoribosyl)-5-amino-4-(N-succinocarboxamide)-imidazole (R04591, EC 6.3.2.6). Catalysed by phosphoribosylaminoimidazole-succinocarboxamide synthase: Pst134EA_005542.
(9) 1-(5'-Phosphoribosyl)-5-amino-4-(N-succinocarboxamide)-imidazole <=> 1-(5'-Phosphoribosyl)-5-amino-4-imidazolecarboxamide. 1-(5'-Phosphoribosyl)-5-amino-4-(N-succinocarboxamide)-imidazole <=> Fumarate + 1-(5'-Phosphoribosyl)-5-amino-4-imidazolecarboxamide (R04559, EC 4.3.2.2). Catalysed by adenylosuccinate lyase: Pst134EA_030298.
(10) 1-(5'-Phosphoribosyl)-5-amino-4-imidazolecarboxamide <=> 1-(5'-Phosphoribosyl)-5-formamido-4-imidazolecarboxamide. 10-Formyltetrahydrofolate + 1-(5'-Phosphoribosyl)-5-amino-4-imidazolecarboxamide <=> Tetrahydrofolate + 1-(5'-Phosphoribosyl)-5-formamido-4-imidazolecarboxamide (R04560, EC 2.1.2.3). Catalysed by phosphoribosylaminoimidazolecarboxamide formyltransferase / IMP cyclohydrolase: Pst134EA_002979, Pst134EA_031508.
(11) 1-(5'-Phosphoribosyl)-5-formamido-4-imidazolecarboxamide <=> IMP. IMP + H2O <=> 1-(5'-Phosphoribosyl)-5-formamido-4-imidazolecarboxamide (R01127, EC 3.5.4.10). Catalysed by phosphoribosylaminoimidazolecarboxamide formyltransferase / IMP cyclohydrolase: Pst134EA_002979, Pst134EA_031508.

Glycolysis (Embden-Meyerhof pathway), glucose => pyruvate (module M00001, complete in this genome):
(1) alpha-D-Glucose <=> alpha-D-Glucose 6-phosphate. ATP + alpha-D-Glucose <=> ADP + alpha-D-Glucose 6-phosphate (R01786, EC 2.7.1.1). Catalysed by hexokinase: Pst134EA_021483, Pst134EA_026996.
(2) alpha-D-Glucose 6-phosphate <=> D-Fructose 6-phosphate (R13199, EC 5.3.1.9). Catalysed by glucose-6-phosphate isomerase: Pst134EA_024390.
(3) D-Fructose 6-phosphate <=> D-Fructose 1,6-bisphosphate. ATP + D-Fructose 6-phosphate <=> ADP + D-Fructose 1,6-bisphosphate (R00756, EC 2.7.1.11). Catalysed by 6-phosphofructokinase 1: Pst134EA_028218, Pst134EA_032278.
(4) D-Fructose 1,6-bisphosphate <=> Glycerone phosphate + D-Glyceraldehyde 3-phosphate (R01068, EC 4.1.2.13). Catalysed by fructose-bisphosphate aldolase, class II: Pst134EA_013487.
(5) Glycerone phosphate <=> D-Glyceraldehyde 3-phosphate. D-Glyceraldehyde 3-phosphate <=> Glycerone phosphate (R01015, EC 5.3.1.1). Catalysed by triosephosphate isomerase (TIM): Pst134EA_001087.
(6) D-Glyceraldehyde 3-phosphate <=> 3-Phospho-D-glyceroyl phosphate. D-Glyceraldehyde 3-phosphate + Orthophosphate + NAD+ <=> 3-Phospho-D-glyceroyl phosphate + NADH + H+ (R01061, EC 1.2.1.12). Catalysed by glyceraldehyde 3-phosphate dehydrogenase (phosphorylating): Pst134EA_017387.
(7) 3-Phospho-D-glyceroyl phosphate <=> 3-Phospho-D-glycerate. ATP + 3-Phospho-D-glycerate <=> ADP + 3-Phospho-D-glyceroyl phosphate (R01512, EC 2.7.2.3). Catalysed by phosphoglycerate kinase: Pst134EA_021360, Pst134EA_031782.
(8) 3-Phospho-D-glycerate <=> 2-Phospho-D-glycerate. 2-Phospho-D-glycerate <=> 3-Phospho-D-glycerate (R01518, EC 5.4.2.11). Catalysed by 2,3-bisphosphoglycerate-dependent phosphoglycerate mutase: Pst134EA_004872, Pst134EA_004907, Pst134EA_027865.
(9) 2-Phospho-D-glycerate <=> Phosphoenolpyruvate. 2-Phospho-D-glycerate <=> Phosphoenolpyruvate + H2O (R00658, EC 4.2.1.11). Catalysed by enolase 1/2/3: Pst134EA_015436.
(10) Phosphoenolpyruvate <=> Pyruvate. ATP + Pyruvate <=> ADP + Phosphoenolpyruvate (R00200, EC 2.7.1.40). Catalysed by pyruvate kinase: Pst134EA_011233.

Leucine degradation, leucine => acetoacetate + acetyl-CoA (module M00036, complete in this genome):
(1) L-Leucine <=> 4-Methyl-2-oxopentanoate. L-Leucine + 2-Oxoglutarate <=> 4-Methyl-2-oxopentanoate + L-Glutamate (R01090, EC 2.6.1.42). Catalysed by branched-chain amino acid aminotransferase: Pst134EA_011074, Pst134EA_011378.
(2) 4-Methyl-2-oxopentanoate + Enzyme N6-(lipoyl)lysine => [Dihydrolipoyllysine-residue (2-methylpropanoyl)transferase] S-(3-methylbutanoyl)dihydrolipoyllysine. 4-Methyl-2-oxopentanoate + Thiamin diphosphate <=> 3-Methyl-1-hydroxybutyl-ThPP + CO2 (R07601, EC 1.2.4.4). Catalysed by 2-oxoisovalerate dehydrogenase E1 component subunit alpha: Pst134EA_013858; 2-oxoisovalerate dehydrogenase E1 component subunit beta: Pst134EA_013117. Then: 3-Methyl-1-hydroxybutyl-ThPP + Enzyme N6-(lipoyl)lysine <=> [Dihydrolipoyllysine-residue (2-methylpropanoyl)transferase] S-(3-methylbutanoyl)dihydrolipoyllysine + Thiamin diphosphate (R07602, EC 1.2.4.4). Catalysed by 2-oxoisovalerate dehydrogenase E1 component subunit alpha: Pst134EA_013858; 2-oxoisovalerate dehydrogenase E1 component subunit beta: Pst134EA_013117.
(3) [Dihydrolipoyllysine-residue (2-methylpropanoyl)transferase] S-(3-methylbutanoyl)dihydrolipoyllysine <=> 3-Methylbutanoyl-CoA + Enzyme N6-(dihydrolipoyl)lysine. 3-Methylbutanoyl-CoA + Enzyme N6-(dihydrolipoyl)lysine <=> CoA + [Dihydrolipoyllysine-residue (2-methylpropanoyl)transferase] S-(3-methylbutanoyl)dihydrolipoyllysine (R04097, EC 2.3.1.168). Catalysed by 2-oxoisovalerate dehydrogenase E2 component (dihydrolipoyl transacylase): Pst134EA_013936.
(4) Enzyme N6-(dihydrolipoyl)lysine <=> Enzyme N6-(lipoyl)lysine. Reaction R07618 (Pst134EA_017935), as in step 6 of module M00009.
(5) From the product of step 3: 3-Methylbutanoyl-CoA <=> 3-Methylcrotonyl-CoA. 3-Methylbutanoyl-CoA + FAD <=> 3-Methylcrotonyl-CoA + FADH2 (R04095, EC 1.3.8.4, 1.3.8.7). Catalysed by acyl-CoA dehydrogenase: Pst134EA_013500, Pst134EA_026643; isovaleryl-CoA dehydrogenase: Pst134EA_011438.
(6) 3-Methylcrotonyl-CoA <=> 3-Methylglutaconyl-CoA. ATP + 3-Methylcrotonyl-CoA + HCO3- <=> ADP + Orthophosphate + 3-Methylglutaconyl-CoA (R04138, EC 6.4.1.4). Catalysed by 3-methylcrotonyl-CoA carboxylase alpha subunit: Pst134EA_022852; 3-methylcrotonyl-CoA carboxylase beta subunit: Pst134EA_004593.
(7) 3-Methylglutaconyl-CoA <=> (S)-3-Hydroxy-3-methylglutaryl-CoA. (S)-3-Hydroxy-3-methylglutaryl-CoA <=> 3-Methylglutaconyl-CoA + H2O (R02085, EC 4.2.1.18). Catalysed by methylglutaconyl-CoA hydratase: Pst134EA_011520.
(8) (S)-3-Hydroxy-3-methylglutaryl-CoA <=> Acetoacetate. (S)-3-Hydroxy-3-methylglutaryl-CoA <=> Acetyl-CoA + Acetoacetate (R01360, EC 4.1.3.4). Catalysed by hydroxymethylglutaryl-CoA lyase: Pst134EA_009878, Pst134EA_009900.

Deoxyribonucleotide biosynthesis, ADP/GDP/CDP/UDP => dATP/dGTP/dCTP/dUTP (module M00053, complete in this genome):
(1) ADP <=> dADP. dADP + Thioredoxin disulfide + H2O <=> Thioredoxin + ADP (R02017, EC 1.17.4.1). Catalysed by ribonucleoside-diphosphate reductase subunit M1: Pst134EA_003422; ribonucleoside-diphosphate reductase subunit M2: Pst134EA_021012.
(2) dADP <=> dATP. ATP + dADP <=> ADP + dATP (R01137, EC 2.7.4.6). Catalysed by nucleoside-diphosphate kinase: Pst134EA_017140.
(3) New starting compound: GDP <=> dGDP. dGDP + Thioredoxin disulfide + H2O <=> GDP + Thioredoxin (R02019, EC 1.17.4.1). Catalysed by ribonucleoside-diphosphate reductase subunit M1: Pst134EA_003422; ribonucleoside-diphosphate reductase subunit M2: Pst134EA_021012.
(4) dGDP <=> dGTP. ATP + dGDP <=> ADP + dGTP (R01857, EC 2.7.4.6). Catalysed by nucleoside-diphosphate kinase: Pst134EA_017140.
(5) New starting compound: CDP <=> dCDP. dCDP + Thioredoxin disulfide + H2O <=> Thioredoxin + CDP (R02024, EC 1.17.4.1). Catalysed by ribonucleoside-diphosphate reductase subunit M1: Pst134EA_003422; ribonucleoside-diphosphate reductase subunit M2: Pst134EA_021012.
(6) dCDP <=> dCTP. ATP + dCDP <=> ADP + dCTP (R02326, EC 2.7.4.6). Catalysed by nucleoside-diphosphate kinase: Pst134EA_017140.
(7) New starting compound: UDP <=> dUDP. dUDP + Thioredoxin disulfide + H2O <=> Thioredoxin + UDP (R02018, EC 1.17.4.1). Catalysed by ribonucleoside-diphosphate reductase subunit M1: Pst134EA_003422; ribonucleoside-diphosphate reductase subunit M2: Pst134EA_021012.
(8) dUDP <=> dUTP. ATP + dUDP <=> ADP + dUTP (R02331, EC 2.7.4.6). Catalysed by nucleoside-diphosphate kinase: Pst134EA_017140.

NAD biosynthesis, tryptophan => quinolinate => NAD (module M00912, complete in this genome):
(1) L-Tryptophan <=> L-Formylkynurenine. L-Tryptophan + Oxygen <=> L-Formylkynurenine (R00678, EC 1.13.11.52). Catalysed by indoleamine 2,3-dioxygenase: Pst134EA_015643, Pst134EA_015685, Pst134EA_028861, Pst134EA_031248.
(2) L-Formylkynurenine <=> L-Kynurenine. L-Formylkynurenine + H2O <=> Formate + L-Kynurenine (R01959, EC 3.5.1.9). Catalysed by kynurenine formamidase: Pst134EA_009201.
(3) L-Kynurenine <=> 3-Hydroxy-L-kynurenine. L-Kynurenine + Oxygen + NADPH + H+ <=> 3-Hydroxy-L-kynurenine + NADP+ + H2O (R01960, EC 1.14.13.9). Catalysed by kynurenine 3-monooxygenase: Pst134EA_005111.
(4) 3-Hydroxy-L-kynurenine <=> 3-Hydroxyanthranilate. 3-Hydroxy-L-kynurenine + H2O <=> 3-Hydroxyanthranilate + L-Alanine (R02668, EC 3.7.1.3). Catalysed by kynureninase: Pst134EA_004763.
(5) 3-Hydroxyanthranilate <=> 2-Amino-3-carboxymuconate semialdehyde. 3-Hydroxyanthranilate + Oxygen <=> 2-Amino-3-carboxymuconate semialdehyde (R02665, EC 1.13.11.6). Catalysed by 3-hydroxyanthranilate 3,4-dioxygenase: Pst134EA_019168, Pst134EA_019174, Pst134EA_031525.
(6) 2-Amino-3-carboxymuconate semialdehyde <=> Quinolinate. Quinolinate + H2O <=> 2-Amino-3-carboxymuconate semialdehyde (R04293). Non-enzymatic.
(7) Quinolinate <=> Nicotinate D-ribonucleotide. Nicotinate D-ribonucleotide + Diphosphate + CO2 <=> Quinolinate + 5-Phospho-alpha-D-ribose 1-diphosphate (R03348, EC 2.4.2.19). Catalysed by nicotinate-nucleotide pyrophosphorylase (carboxylating): Pst134EA_015981.
(8) Nicotinate D-ribonucleotide <=> Deamino-NAD+. ATP + Nicotinate D-ribonucleotide <=> Diphosphate + Deamino-NAD+ (R03005, EC 2.7.7.1, 2.7.7.18). Catalysed by nicotinamide mononucleotide adenylyltransferase: Pst134EA_009223.
(9) Deamino-NAD+ <=> NAD+. ATP + Deamino-NAD+ + L-Glutamine + H2O <=> AMP + Diphosphate + NAD+ + L-Glutamate (R00257, EC 6.3.5.1). Catalysed by NAD+ synthase (glutamine-hydrolysing): Pst134EA_000761.

Shikimate pathway, phosphoenolpyruvate + erythrose-4P => chorismate (module M00022, complete in this genome):
(1) Phosphoenolpyruvate + D-Erythrose 4-phosphate <=> 2-Dehydro-3-deoxy-D-arabino-heptonate 7-phosphate. Phosphoenolpyruvate + D-Erythrose 4-phosphate + H2O <=> 2-Dehydro-3-deoxy-D-arabino-heptonate 7-phosphate + Orthophosphate (R01826, EC 2.5.1.54). Catalysed by 3-deoxy-7-phosphoheptulonate synthase: Pst134EA_000653, Pst134EA_001015, Pst134EA_013018, Pst134EA_013731, Pst134EA_013748, Pst134EA_015461, Pst134EA_029229.
(2) 2-Dehydro-3-deoxy-D-arabino-heptonate 7-phosphate <=> 3-Dehydroquinate. 2-Dehydro-3-deoxy-D-arabino-heptonate 7-phosphate <=> 3-Dehydroquinate + Orthophosphate (R03083, EC 4.2.3.4). Catalysed by pentafunctional AROM polypeptide: Pst134EA_027839.
(3) 3-Dehydroquinate <=> 3-Dehydroshikimate. 3-Dehydroquinate <=> 3-Dehydroshikimate + H2O (R03084, EC 4.2.1.10). Catalysed by pentafunctional AROM polypeptide: Pst134EA_027839.
(4) 3-Dehydroshikimate <=> Shikimate. Shikimate + NADP+ <=> 3-Dehydroshikimate + NADPH + H+ (R02413, EC 1.1.1.25). Catalysed by pentafunctional AROM polypeptide: Pst134EA_027839.
(5) Shikimate <=> Shikimate 3-phosphate. ATP + Shikimate <=> ADP + Shikimate 3-phosphate (R02412, EC 2.7.1.71). Catalysed by pentafunctional AROM polypeptide: Pst134EA_027839.
(6) Shikimate 3-phosphate <=> 5-O-(1-Carboxyvinyl)-3-phosphoshikimate. Phosphoenolpyruvate + Shikimate 3-phosphate <=> Orthophosphate + 5-O-(1-Carboxyvinyl)-3-phosphoshikimate (R03460, EC 2.5.1.19). Catalysed by pentafunctional AROM polypeptide: Pst134EA_027839.
(7) 5-O-(1-Carboxyvinyl)-3-phosphoshikimate <=> Chorismate. 5-O-(1-Carboxyvinyl)-3-phosphoshikimate <=> Chorismate + Orthophosphate (R01714, EC 4.2.3.5). Catalysed by chorismate synthase: Pst134EA_027945.

Tryptophan biosynthesis, chorismate => tryptophan (module M00023, complete in this genome):
(1) Chorismate <=> Anthranilate. Chorismate + Ammonia <=> Anthranilate + Pyruvate + H2O (R00985, EC 4.1.3.27). Catalysed by anthranilate synthase component I: Pst134EA_013226; anthranilate synthase / indole-3-glycerol phosphate synthase / phosphoribosylanthranilate isomerase: Pst134EA_011096. Alternatively: Chorismate + L-Glutamine <=> Anthranilate + Pyruvate + L-Glutamate (R00986, EC 4.1.3.27). Catalysed by anthranilate synthase component I: Pst134EA_013226; anthranilate synthase / indole-3-glycerol phosphate synthase / phosphoribosylanthranilate isomerase: Pst134EA_011096.
(2) Anthranilate <=> N-(5-Phospho-D-ribosyl)anthranilate. N-(5-Phospho-D-ribosyl)anthranilate + Diphosphate <=> Anthranilate + 5-Phospho-alpha-D-ribose 1-diphosphate (R01073, EC 2.4.2.18). Catalysed by anthranilate phosphoribosyltransferase: Pst134EA_000892.
(3) N-(5-Phospho-D-ribosyl)anthranilate <=> 1-(2-Carboxyphenylamino)-1-deoxy-D-ribulose 5-phosphate (R03509, EC 5.3.1.24). Catalysed by anthranilate synthase / indole-3-glycerol phosphate synthase / phosphoribosylanthranilate isomerase: Pst134EA_011096.
(4) 1-(2-Carboxyphenylamino)-1-deoxy-D-ribulose 5-phosphate <=> Indoleglycerol phosphate. 1-(2-Carboxyphenylamino)-1-deoxy-D-ribulose 5-phosphate <=> Indoleglycerol phosphate + CO2 + H2O (R03508, EC 4.1.1.48). Catalysed by anthranilate synthase / indole-3-glycerol phosphate synthase / phosphoribosylanthranilate isomerase: Pst134EA_011096.
(5) Indoleglycerol phosphate <=> L-Tryptophan. L-Serine + Indoleglycerol phosphate <=> L-Tryptophan + D-Glyceraldehyde 3-phosphate + H2O (R02722, EC 4.2.1.20). Catalysed by tryptophan synthase: Pst134EA_002540, Pst134EA_025750.

De novo pyrimidine biosynthesis, glutamine (+ PRPP) => UMP (module M00051, complete in this genome):
(1) L-Glutamine <=> Carbamoyl phosphate. 2 ATP + L-Glutamine + HCO3- + H2O <=> 2 ADP + Orthophosphate + L-Glutamate + Carbamoyl phosphate (R00575, EC 6.3.5.5). Catalysed by carbamoyl-phosphate synthase large subunit: Pst134EA_013398; carbamoyl-phosphate synthase small subunit: Pst134EA_023002, Pst134EA_023010; carbamoyl-phosphate synthase / aspartate carbamoyltransferase: Pst134EA_002821.
(2) Carbamoyl phosphate <=> N-Carbamoyl-L-aspartate. Carbamoyl phosphate + L-Aspartate <=> Orthophosphate + N-Carbamoyl-L-aspartate (R01397, EC 2.1.3.2). Catalysed by carbamoyl-phosphate synthase / aspartate carbamoyltransferase: Pst134EA_002821.
(3) N-Carbamoyl-L-aspartate <=> (S)-Dihydroorotate. (S)-Dihydroorotate + H2O <=> N-Carbamoyl-L-aspartate (R01993, EC 3.5.2.3). Catalysed by dihydroorotase: Pst134EA_022943.
(4) (S)-Dihydroorotate <=> Orotate. (S)-Dihydroorotate + Quinone <=> Orotate + Hydroquinone (R01868, EC 1.3.5.2). Catalysed by dihydroorotate dehydrogenase: Pst134EA_025510.
(5) Orotate + 5-Phospho-alpha-D-ribose 1-diphosphate <=> Orotidine 5'-phosphate. Orotidine 5'-phosphate + Diphosphate <=> Orotate + 5-Phospho-alpha-D-ribose 1-diphosphate (R01870, EC 2.4.2.10). Catalysed by orotate phosphoribosyltransferase: Pst134EA_005413.
(6) Orotidine 5'-phosphate <=> UMP. Orotidine 5'-phosphate <=> UMP + CO2 (R00965, EC 4.1.1.23). Catalysed by orotidine-5'-phosphate decarboxylase: Pst134EA_027785.

Malonate semialdehyde pathway, propanoyl-CoA => acetyl-CoA (module M00013, complete in this genome):
(1) Propanoyl-CoA <=> Propenoyl-CoA. Propanoyl-CoA + Oxygen <=> Propenoyl-CoA + Hydrogen peroxide (R12356, EC 1.3.3.6). Catalysed by acyl-CoA oxidase: Pst134EA_000556, Pst134EA_015186.
(2) Propenoyl-CoA <=> 3-Hydroxypropionyl-CoA. 3-Hydroxypropionyl-CoA <=> Propenoyl-CoA + H2O (R03045, EC 4.2.1.17, 4.2.1.-). Catalysed by enoyl-CoA hydratase: Pst134EA_000306, Pst134EA_013734; multifunctional beta-oxidation protein: Pst134EA_009422.
(3) 3-Hydroxypropionyl-CoA <=> 3-Hydroxypropanoate. 3-Hydroxypropanoate + CoA <=> 3-Hydroxypropionyl-CoA + H2O (R03158, EC 3.1.2.4). Catalysed by 3-hydroxyisobutyryl-CoA hydrolase: Pst134EA_017762.
(4) 3-Hydroxypropanoate <=> 3-Oxopropanoate. 3-Hydroxypropanoate + NAD+ <=> 3-Oxopropanoate + NADH + H+ (R01608, EC 1.1.1.59). Catalysed by 3-hydroxyisobutyrate/3-hydroxypropionate dehydrogenase: Pst134EA_021434.
(5) 3-Oxopropanoate <=> Acetyl-CoA. 3-Oxopropanoate + CoA + NAD+ <=> Acetyl-CoA + CO2 + NADH + H+ (R00705, EC 1.2.1.18, 1.2.1.27). Catalysed by malonate-semialdehyde dehydrogenase (acetylating) / methylmalonate-semialdehyde dehydrogenase: Pst134EA_007592. Alternatively: 3-Oxopropanoate + CoA + NADP+ <=> Acetyl-CoA + CO2 + NADPH + H+ (R00706, EC 1.2.1.18). Catalysed by malonate-semialdehyde dehydrogenase (acetylating) / methylmalonate-semialdehyde dehydrogenase: Pst134EA_007592.

Threonine biosynthesis, aspartate => homoserine => threonine (module M00018, complete in this genome):
(1) L-Aspartate <=> 4-Phospho-L-aspartate. ATP + L-Aspartate <=> ADP + 4-Phospho-L-aspartate (R00480, EC 2.7.2.4). Catalysed by aspartate kinase: Pst134EA_016006, Pst134EA_016012, Pst134EA_016022.
(2) 4-Phospho-L-aspartate <=> L-Aspartate 4-semialdehyde. L-Aspartate 4-semialdehyde + Orthophosphate + NADP+ <=> 4-Phospho-L-aspartate + NADPH + H+ (R02291, EC 1.2.1.11). Catalysed by aspartate-semialdehyde dehydrogenase: Pst134EA_000258, Pst134EA_004883.
(3) L-Aspartate 4-semialdehyde <=> L-Homoserine. L-Homoserine + NAD+ <=> L-Aspartate 4-semialdehyde + NADH + H+ (R01773, EC 1.1.1.3). Catalysed by homoserine dehydrogenase: Pst134EA_005353, Pst134EA_032914. Alternatively: L-Homoserine + NADP+ <=> L-Aspartate 4-semialdehyde + NADPH + H+ (R01775, EC 1.1.1.3). Catalysed by homoserine dehydrogenase: Pst134EA_005353, Pst134EA_032914.
(4) L-Homoserine <=> O-Phospho-L-homoserine. ATP + L-Homoserine <=> ADP + O-Phospho-L-homoserine (R01771, EC 2.7.1.39). Catalysed by homoserine kinase: Pst134EA_030436.
(5) O-Phospho-L-homoserine <=> L-Threonine. O-Phospho-L-homoserine + H2O <=> L-Threonine + Orthophosphate (R01466, EC 4.2.3.1). Catalysed by threonine synthase: Pst134EA_019028.

Lycopene biosynthesis, geranylgeranyl-PP => lycopene (module M00097, complete in this genome):
(1) Geranylgeranyl diphosphate <=> Prephytoene diphosphate. 2 Geranylgeranyl diphosphate <=> Diphosphate + Prephytoene diphosphate (R02065, EC 2.5.1.32). Catalysed by 15-cis-phytoene synthase / lycopene beta-cyclase: Pst134EA_011843, Pst134EA_011850.
(2) Prephytoene diphosphate <=> 15-cis-Phytoene. Prephytoene diphosphate <=> Diphosphate + 15-cis-Phytoene (R04218, EC 2.5.1.32). Catalysed by 15-cis-phytoene synthase / lycopene beta-cyclase: Pst134EA_011843, Pst134EA_011850.
(3) 15-cis-Phytoene <=> 15,9'-dicis-Phytofluene. Reaction R09653. No gene is listed for this step.
(4) 15,9'-dicis-Phytofluene <=> 9,15,9'-tricis-zeta-Carotene. Reaction R09654. No gene is listed for this step.
(5) 9,15,9'-tricis-zeta-Carotene <=> 9,9'-dicis-zeta-Carotene. Reaction R09655. No gene is listed for this step.
(6) 9,9'-dicis-zeta-Carotene <=> 7,9,9'-tricis-Neurosporene. Reaction R09656. No gene is listed for this step.
(7) 7,9,9'-tricis-Neurosporene <=> 7,9,7',9'-tetracis-Lycopene. Reaction R09658. No gene is listed for this step.
(8) 7,9,7',9'-tetracis-Lycopene <=> Lycopene. Reaction R07512. No gene is listed for this step.
(9) From the product of step 2: 15-cis-Phytoene <=> all-trans-Phytofluene. 15-cis-Phytoene + Acceptor <=> all-trans-Phytofluene + Reduced acceptor (R09692, EC 1.3.99.30). Catalysed by phytoene desaturase (3,4-didehydrolycopene-forming): Pst134EA_015845.
(10) all-trans-Phytofluene <=> all-trans-zeta-Carotene. all-trans-Phytofluene + Acceptor <=> all-trans-zeta-Carotene + Reduced acceptor (R04787, EC 1.3.99.30). Catalysed by phytoene desaturase (3,4-didehydrolycopene-forming): Pst134EA_015845.
(11) all-trans-zeta-Carotene <=> all-trans-Neurosporene. all-trans-zeta-Carotene + Reduced acceptor + Oxygen <=> all-trans-Neurosporene + 2 H2O + Acceptor (R04798, EC 1.3.99.30). Catalysed by phytoene desaturase (3,4-didehydrolycopene-forming): Pst134EA_015845.
(12) all-trans-Neurosporene <=> Lycopene. all-trans-Neurosporene + Reduced acceptor + Oxygen <=> Lycopene + Acceptor + 2 H2O (R04800, EC 1.3.99.30). Catalysed by phytoene desaturase (3,4-didehydrolycopene-forming): Pst134EA_015845.

Thiamine biosynthesis, pyridoxal-5P => TMP/thiamine/TPP (module M00898, complete in this genome):
(1) Glycine + NAD+ <=> ADP-5-ethyl-4-methylthiazole-2-carboxylate. NAD+ + Glycine + [Protein]-L-cysteine <=> ADP-5-ethyl-4-methylthiazole-2-carboxylate + Nicotinamide + [Protein]-dehydroalanine + 3 H2O (R10685, EC 2.4.2.60). Catalysed by cysteine-dependent adenosine diphosphate thiazole synthase: Pst134EA_013047.
(2) ADP-5-ethyl-4-methylthiazole-2-carboxylate <=> 2-(2-Carboxy-4-methylthiazol-5-yl)ethyl phosphate. Reaction R10711. No gene is listed for this step.
(3) New starting compound: Pyridoxal phosphate <=> 4-Amino-2-methyl-5-(phosphooxymethyl)pyrimidine. Pyridoxal phosphate + L-Histidine <=> 4-Amino-2-methyl-5-(phosphooxymethyl)pyrimidine (R10686). Catalysed by pyrimidine precursor biosynthesis enzyme: Pst134EA_024500, Pst134EA_028992.
(4) 4-Amino-2-methyl-5-(phosphooxymethyl)pyrimidine <=> 4-Amino-5-hydroxymethyl-2-methylpyrimidine diphosphate. ATP + 4-Amino-2-methyl-5-(phosphooxymethyl)pyrimidine <=> ADP + 4-Amino-5-hydroxymethyl-2-methylpyrimidine diphosphate (R04509, EC 2.7.4.7). Catalysed by hydroxymethylpyrimidine/phosphomethylpyrimidine kinase / thiaminase: Pst134EA_015229, Pst134EA_032418.
(5) 4-Amino-5-hydroxymethyl-2-methylpyrimidine diphosphate + 2-(2-Carboxy-4-methylthiazol-5-yl)ethyl phosphate <=> Thiamin monophosphate. 4-Amino-5-hydroxymethyl-2-methylpyrimidine diphosphate + 2-(2-Carboxy-4-methylthiazol-5-yl)ethyl phosphate <=> Thiamin monophosphate + Diphosphate + CO2 (R10712, EC 2.5.1.3). Catalysed by thiamine-phosphate diphosphorylase / hydroxyethylthiazole kinase: Pst134EA_027985, Pst134EA_032194.
(6) Thiamin monophosphate <=> Thiamine. Thiamin monophosphate + H2O <=> Thiamine + Orthophosphate (R02135, EC 3.1.3.1, 3.1.3.2). Catalysed by alkaline phosphatase: Pst134EA_015573, Pst134EA_015582; low molecular weight phosphotyrosine protein phosphatase: Pst134EA_009626.
(7) Thiamine <=> Thiamin diphosphate. ATP + Thiamine <=> AMP + Thiamin diphosphate (R00619, EC 2.7.6.2). Catalysed by thiamine pyrophosphokinase: Pst134EA_027793.

Ornithine biosynthesis, glutamate => ornithine (module M00028, complete in this genome):
(1) L-Glutamate <=> N-Acetyl-L-glutamate. Acetyl-CoA + L-Glutamate <=> CoA + N-Acetyl-L-glutamate (R00259, EC 2.3.1.1). Catalysed by amino-acid N-acetyltransferase: Pst134EA_020955; glutamate N-acetyltransferase / amino-acid N-acetyltransferase: Pst134EA_025861.
(2) N-Acetyl-L-glutamate <=> N-Acetyl-L-glutamate 5-phosphate. ATP + N-Acetyl-L-glutamate <=> ADP + N-Acetyl-L-glutamate 5-phosphate (R02649, EC 2.7.2.8). Catalysed by N-acetyl-gamma-glutamyl-phosphate reductase / acetylglutamate kinase: Pst134EA_024440.
(3) N-Acetyl-L-glutamate 5-phosphate <=> N-Acetyl-L-glutamate 5-semialdehyde. N-Acetyl-L-glutamate 5-semialdehyde + Orthophosphate + NADP+ <=> N-Acetyl-L-glutamate 5-phosphate + NADPH + H+ (R03443, EC 1.2.1.38). Catalysed by N-acetyl-gamma-glutamyl-phosphate reductase / acetylglutamate kinase: Pst134EA_024440.
(4) N-Acetyl-L-glutamate 5-semialdehyde <=> N-Acetylornithine. N-Acetylornithine + 2-Oxoglutarate <=> N-Acetyl-L-glutamate 5-semialdehyde + L-Glutamate (R02283, EC 2.6.1.11). Catalysed by acetylornithine aminotransferase: Pst134EA_024080, Pst134EA_029330.
(5) N-Acetylornithine <=> L-Ornithine. N-Acetylornithine + L-Glutamate <=> L-Ornithine + N-Acetyl-L-glutamate (R02282, EC 2.3.1.35). Catalysed by glutamate N-acetyltransferase / amino-acid N-acetyltransferase: Pst134EA_025861.

Guanine ribonucleotide biosynthesis, IMP => GDP,GTP (module M00050, complete in this genome):
(1) IMP <=> Xanthosine 5'-phosphate. IMP + NAD+ + H2O <=> Xanthosine 5'-phosphate + NADH + H+ (R01130, EC 1.1.1.205). Catalysed by IMP dehydrogenase: Pst134EA_013921.
(2) Xanthosine 5'-phosphate <=> GMP. ATP + Xanthosine 5'-phosphate + Ammonia <=> AMP + Diphosphate + GMP (R01230, EC 6.3.5.2). Catalysed by GMP synthase (glutamine-hydrolysing): Pst134EA_000819. Alternatively: ATP + Xanthosine 5'-phosphate + L-Glutamine + H2O <=> AMP + Diphosphate + GMP + L-Glutamate (R01231, EC 6.3.5.2). Catalysed by GMP synthase (glutamine-hydrolysing): Pst134EA_000819.
(3) GMP <=> GDP. ATP + GMP <=> ADP + GDP (R00332, EC 2.7.4.8). Catalysed by guanylate kinase: Pst134EA_027901, Pst134EA_031969.
(4) GDP <=> GTP. ATP + GDP <=> ADP + GTP (R00330, EC 2.7.4.6). Catalysed by nucleoside-diphosphate kinase: Pst134EA_017140.

Pyrimidine ribonucleotide biosynthesis, UMP => UDP/UTP,CDP/CTP (module M00052, complete in this genome):
(1) UMP <=> UDP. ATP + UMP <=> ADP + UDP (R00158, EC 2.7.4.14). Catalysed by UMP-CMP kinase: Pst134EA_019013, Pst134EA_019487.
(2) UDP <=> UTP. ATP + UDP <=> ADP + UTP (R00156, EC 2.7.4.6). Catalysed by nucleoside-diphosphate kinase: Pst134EA_017140.
(3) UTP <=> CTP. ATP + UTP + Ammonia <=> ADP + Orthophosphate + CTP (R00571, EC 6.3.4.2). Catalysed by CTP synthase: Pst134EA_027771. Alternatively: ATP + UTP + L-Glutamine + H2O <=> ADP + Orthophosphate + CTP + L-Glutamate (R00573, EC 6.3.4.2). Catalysed by CTP synthase: Pst134EA_027771.
(4) CTP <=> CDP. ATP + CDP <=> ADP + CTP (R00570, EC 2.7.4.6). Catalysed by nucleoside-diphosphate kinase: Pst134EA_017140.

Pentose phosphate pathway, oxidative phase, glucose-6P => ribulose-5P (module M00006, complete in this genome):
(1) beta-D-Glucose 6-phosphate <=> D-Glucono-1,5-lactone 6-phosphate. beta-D-Glucose 6-phosphate + NADP+ <=> D-Glucono-1,5-lactone 6-phosphate + NADPH + H+ (R02736, EC 1.1.1.363, 1.1.1.49). Catalysed by glucose-6-phosphate 1-dehydrogenase: Pst134EA_009217. Alternatively: beta-D-Glucose 6-phosphate + NAD+ <=> D-Glucono-1,5-lactone 6-phosphate + NADH + H+ (R10907, EC 1.1.1.363). Catalysed by glucose-6-phosphate 1-dehydrogenase: Pst134EA_009217.
(2) D-Glucono-1,5-lactone 6-phosphate <=> 6-Phospho-D-gluconate. D-Glucono-1,5-lactone 6-phosphate + H2O <=> 6-Phospho-D-gluconate (R02035, EC 3.1.1.31). Catalysed by 6-phosphogluconolactonase: Pst134EA_009771, Pst134EA_030372.
(3) 6-Phospho-D-gluconate <=> D-Ribulose 5-phosphate. 6-Phospho-D-gluconate + NADP+ <=> D-Ribulose 5-phosphate + CO2 + NADPH + H+ (R01528, EC 1.1.1.44). Catalysed by 6-phosphogluconate dehydrogenase: Pst134EA_013657, Pst134EA_013675. Alternatively: 6-Phospho-D-gluconate + NAD+ <=> D-Ribulose 5-phosphate + CO2 + NADH + H+ (R10221, EC 1.1.1.343). Catalysed by 6-phosphogluconate dehydrogenase: Pst134EA_013657, Pst134EA_013675.

Coenzyme A biosynthesis, pantothenate => CoA (module M00120, complete in this genome):
(1) Pantothenate <=> D-4'-Phosphopantothenate. ATP + Pantothenate <=> ADP + D-4'-Phosphopantothenate (R03018, EC 2.7.1.33). Catalysed by type II pantothenate kinase: Pst134EA_007651, Pst134EA_025942.
(2) D-4'-Phosphopantothenate <=> (R)-4'-Phosphopantothenoyl-L-cysteine. ATP + D-4'-Phosphopantothenate + L-Cysteine <=> AMP + Diphosphate + (R)-4'-Phosphopantothenoyl-L-cysteine (R04230, EC 6.3.2.51). Catalysed by phosphopantothenate---cysteine ligase (ATP): Pst134EA_009010, Pst134EA_032977.
(3) (R)-4'-Phosphopantothenoyl-L-cysteine <=> Pantetheine 4'-phosphate. (R)-4'-Phosphopantothenoyl-L-cysteine <=> Pantetheine 4'-phosphate + CO2 (R03269, EC 4.1.1.36). Catalysed by phosphopantothenoylcysteine decarboxylase: Pst134EA_011999, Pst134EA_030607.
